GCF_009876345.1 (pascalaldo/bigg_models_data): Cysteine Metabolism
Organism: an organism or community that the file does not name
5 reactions and 13 genes.
The model file names no subsystems; reactions are grouped by the subsystem or pathway that their identifiers have in BiGG, VMH, KEGG or MetaCyc, so a group may be only a fragment of its pathway.

1. Alanyl aminopeptidase (cys-gly) (AMPTASECG), EC 3.4.11.1, 3.4.11.2, 3.4.11.23, 3.4.13.-, 3.4.13.18
   Cys Gly + H2O → L-Cysteine + Glycine  (cytosol)
   Genes: CLOINNGCF_009876345_07035 or CLOINNGCF_009876345_07165 or CLOINNGCF_009876345_13555 or (CLOINNGCF_009876345_11215 and CLOINNGCF_009876345_17985)

2. Cysteine Desulfhydrase (CYSDS), EC 4.4.1.1, 4.4.1.28, 4.4.1.8
   L-Cysteine + H2O → Hydrogen sulfide + Ammonium + Pyruvate  (cytosol)
   Genes: CLOINNGCF_009876345_01305 or CLOINNGCF_009876345_07170 or CLOINNGCF_009876345_10340 or CLOINNGCF_009876345_12365

3. Cysteine synthase (CYSS), EC 2.5.1.47, 2.5.1.65
   O-Acetyl-L-serine + Hydrogen sulfide → Acetate + L-Cysteine + H+  (cytosol)
   Genes: CLOINNGCF_009876345_02000 or CLOINNGCF_009876345_09285 or CLOINNGCF_009876345_09475

4. Cysteine desulfurase (CYSDSF)
   L-Cysteine ⇌ L-Alanine + Sulfur  (cytosol)
   Genes: CLOINNGCF_009876345_13555

5. Serine O-acetyltransferase (SERAT), EC 2.3.1.30
   Acetyl-CoA + L-Serine ⇌ O-Acetyl-L-serine + Coenzyme A  (cytosol)
   Genes: CLOINNGCF_009876345_09470